One subsystem of SRR9205703.asm1 (Gibbons-Lab/2021_microbiome_course_data), a genome-scale metabolic model of an organism or community that the file does not name: 3 reactions and 2 genes.
The model file names no subsystems; reactions are grouped by the subsystem or pathway that their identifiers have in BiGG, VMH, KEGG or MetaCyc, so a group may be only a fragment of its pathway.

reaction | equation | compartment | EC | gene rule | PMID
Acetate CoA ligase AMP-forming | Acetate + ATP => Acetyl adenylate + Diphosphate | cytosol | - | k141_2_173 | -
Acetyl adenylate CoA ligase AMP-forming | Acetyl adenylate + CoA <=> Acetyl-CoA + AMP | cytosol | - | k141_2_173 | -
Aldose 1-epimerase | Alpha D-glucose <=> D-Glucose | cytosol | 5.1.3.3 | k141_41_22 | -

Genes: k141_2_173, k141_41_22

Subsystem: Carbohydrate Metabolism